Heme synthesis in Lachnospiraceae bacterium 7 1 58FAA
Subsystem of AGORA2 Lachnospiraceae bacterium 7 1 58FAA, a genome-scale metabolic model of Lachnospiraceae bacterium 7 1 58FAA, version 2.01. It holds 5 reactions and 4 genes.
Reactions are grouped by the subsystem they have in other AGORA2 strains.

- Coproporphyrinogen III + 2 H+ + O2 => 2 CO2 + 2 H2O + Protoporphyrinogen IX in the cytoplasm. Coproporphyrinogen Oxidase (O2 Required) (EC 1.3.3.3), encoded by HMPREF0995_RS12975.
- L-Glutamate 1-semialdehyde <=> 5-Amino-4-oxopentanoate in the cytoplasm. glutamate-1-semialdehyde aminotransferase (EC 5.4.3.8), encoded by HMPREF0995_RS20870.
- 2 5-Amino-4-oxopentanoate => 2 H2O + H+ + Porphobilinogen in the cytoplasm. Porphobilinogen Synthase (EC 4.2.1.24), encoded by HMPREF0995_RS20865.
- H2O + 4 Porphobilinogen => Hydroxymethylbilane + 4 Ammonium in the cytoplasm. Hydroxymethylbilane Synthase (EC 2.5.1.61, 4.3.1.8), no gene assigned.
- Hydroxymethylbilane => H2O + Uroporphyrinogen III in the cytoplasm. Uroporphyrinogen-Iii Synthase (EC 4.2.1.75), encoded by HMPREF0995_RS20860.

Genes: HMPREF0995_RS12975, HMPREF0995_RS20870, HMPREF0995_RS20865, HMPREF0995_RS20860